AGORA 1.03 Clostridium sporogenes ATCC 15579: genome-scale metabolic model of Clostridium sporogenes ATCC 15579
AGORA reconstructs the metabolism of human gut microbes semi-automatically (Magnusdottir et al. 2017, PMID 27893703).

The model has 1378 reactions, 1149 metabolites and 831 genes. Metabolites by compartment: cytosol 990, extracellular space 159.

Subsystems (reactions, genes):
- Glycerophospholipid metabolism: 187, 26
- Exchange/demand reaction: 183, 125
- Transport, extracellular: 179, 159
- Fatty acid synthesis: 114, 9
- Cell wall biosynthesis: 71, 34
- Nucleotide interconversion: 66, 30
- Vitamin B12 metabolism: 36, 22
- Glycolysis/gluconeogenesis: 33, 32
- Pyrimidine synthesis: 25, 19
- Phenylalanine metabolism: 22, 26
- Arginine and proline metabolism: 21, 39
- Folate metabolism: 21, 10
- Glycine, serine, alanine, and threonine metabolism: 21, 26
- Ubiquinone and other terpenoid-quinone biosynthesis: 20, 3
- Peptide metabolism: 18, 7
- Citric acid cycle: 17, 12
- Methionine and cysteine metabolism: 17, 18
- Pyrimidine catabolism: 17, 10
- Pyruvate metabolism: 16, 22
- Valine, leucine, and isoleucine metabolism: 16, 15
- NAD metabolism: 16, 10
- Terpenoid backbone biosynthesis: 14, 8
- Purine synthesis: 12, 10
- Histidine metabolism: 12, 11
- Pentose phosphate pathway: 12, 14
- Purine catabolism: 11, 12
- Aminosugar metabolism: 11, 14
- Thiamine metabolism: 11, 19
- Vitamin B2 metabolism: 11, 10
- Butanoate metabolism: 10, 14
- Tyrosine metabolism: 10, 16
- CoA synthesis: 10, 8
- Alanine and aspartate metabolism: 10, 23
- Tryptophan metabolism: 9, 11
- Vitamin B6 metabolism: 8, 8
- Lysine metabolism: 8, 10
- Starch and sucrose metabolism: 7, 6
- Glyoxylate and dicarboxylate metabolism: 7, 3
- Glutamate metabolism: 7, 10
- Heme synthesis: 6, 3
- Reactions with no subsystem: 5, 10
- Fructose and mannose metabolism: 5, 5
- Stickland reaction: 5, 0
- Propanoate metabolism: 4, 7
- Pentose and glucuronate interconversions: 4, 5
- Fatty acid oxidation: 4, 5
- Nucleotide salvage pathway: 4, 6
- Biotin metabolism: 4, 5
- Urea cycle: 4, 4
- Galactose metabolism: 4, 5
- beta-Alanine metabolism: 3, 2
- Sulfur metabolism: 3, 3
- Tetrahydrobiopterin metabolism: 3, 2
- Cholesterol metabolism: 3, 2
- Others: 2, 1
- tRNA Charging: 2, 1
- Biosynthesis of siderophore group nonribosomal peptides: 2, 2
- ROS detoxification: 2, 6
- Unassigned: 2, 2
- Glutathione metabolism: 1, 7
- Benzoate degradation: 1, 1
- Miscellaneous: 1, 0
- Inositol phosphate metabolism: 1, 1
- Lipopolysaccharide biosynthesis: 1, 1
- Nitrogen metabolism: 1, 1
- Naphthalene degradation: 1, 1
- Oxidative phosphorylation: 1, 1
- Lipoate metabolism: 1, 3
- Selenoamino acid metabolism: 1, 3
- Nucleotide sugar metabolism: 1, 1

Biomass reaction biomass205: 0.0079397 10-Formyltetrahydrofolate + 0.0079397 2-Demethylmenaquinone 8 + 0.0079397 5-Methyltetrahydrofolate + 0.0079397 acyl carrier protein + 0.0018061 Peptidoglycan polymer (n subunits) + 0.0079397 Adenosylcobalamin + 0.0018061 Anteisoheptadecanoyllipoteichoic acid (n=24), linked, unsubstituted + 0.0018061 Anteisoheptadecanoyllipoteichoic acid (n=24), linked, N-acetyl-D-glucosamine + 0.0018061 Anteisoheptadecanoyllipoteichoic acid (n=24), linked, D-alanine substituted + 0.0018061 Anteisoheptadecanoyllipoteichoic acid (n=24), linked, glucose substituted + 0.26756 L-alanine + 0.0079397 S-Adenosyl-L-methionine + 0.1934 L-argininium(1+) + 0.14833 L-asparagine + 0.14833 L-aspartate(1-) + 41.2914 ATP + 0.0079397 calcium(2+) + 0.0079397 Chloride + 0.0085871 cardiolipin (tetraoctadecanoyl, n-C18:0) + 0.0085871 cardiolipin (14-methyl-hexadecanoyl, anteiso-C17) + 0.0085871 cardiolipin (15-methyl-hexadecanoyl, iso-C17) + 0.0079397 Coenzyme A + 0.0079397 Co2+ + 0.026124 CTP + 0.0079397 Cu2+ + 0.056954 L-cysteine + 0.013437 dATP + 0.013437 dCTP + 0.013437 dGTP + DNA replication + 0.013437 dTTP + 0.0079397 Flavin adenine dinucleotide oxidized + 0.0079397 Fe2+ + 0.0079397 Fe3+ + 0.26101 L-glutamine + 0.26101 L-glutamate(1-) + 0.40933 Glycine + 0.0018061 glycerol teichoic acid (n=45), linked, unsubstituted + 0.0018061 glycerol teichoic acid (n=45), linked, D-ala substituted + 0.0018061 glycerol teichoic acid (n=45), linked, glucose substituted + 0.0079397 Reduced glutathione + 0.042403 GTP + 37.16 Water + 0.081948 L-histidine + 0.0018061 Isoheptadecanoyllipoteichoic acid (n=24), linked, unsubstituted + 0.0018061 Isoheptadecanoyllipoteichoic acid (n=24), linked, N-acetyl-D-glucosamine + 0.0018061 Isoheptadecanoyllipoteichoic acid (n=24), linked, D-alanine substituted + 0.0018061 Isoheptadecanoyllipoteichoic acid (n=24), linked, glucose substituted + 0.27043 L-isoleucine + 0.0079397 potassium + 0.34746 L-leucine + 0.3237 L-lysinium(1+) + 0.1135 L-methionine + 0.0079397 magnesium + 0.0079397 Mn2+ + 0.0079397 Menaquinone 8 + 0.0079397 Nicotinamide adenine dinucleotide + 0.0079397 Nicotinamide adenine dinucleotide phosphate + 0.0085871 phosphatidylethanolamine (dioctadecanoyl, n-C18:0) + 0.0085871 Phosphatidylethanolamine (14-methyl-hexadecanoyl, anteiso-C17) + 0.0085871 Phosphatidylethanolamine (15-methyl-hexadecanoyl, iso-C17) + 0.0085871 Phosphatidylglycerol (dioctadecanoyl, n-C18:0) + 0.0085871 Phosphatidylglycerol (14-methyl-hexadecanoyl, anteiso-C17) + 0.0085871 Phosphatidylglycerol (15-methyl-hexadecanoyl, iso-C17) + 0.17619 L-phenylalanine + 0.0079397 Protoheme + 0.16103 L-proline + Protein biosynthesis + 0.0079397 Putrescine + 0.0079397 Pyridoxal 5-phosphate + 0.0079397 Ubiquinone-8 + 0.0079397 Riboflavin + RNA transcription + 0.21675 L-serine + 0.0079397 Siroheme + 0.0079397 sulfate + 0.0079397 Spermidine + 0.0018061 Stearoyllipoteichoic acid (n=24), linked, unsubstituted + 0.0018061 Stearoyllipoteichoic acid (n=24), linked, N-acetyl-D-glucosamine + 0.0018061 Stearoyllipoteichoic acid (n=24), linked, D-alanine substituted + 0.0018061 Stearoyllipoteichoic acid (n=24), linked, glucose substituted + 0.0018061 minor teichoic acid (acetylgalactosamine glucose phosphate, n=30) + 0.0079397 5,6,7,8-Tetrahydrofolate + 0.0079397 Thiamine diphosphate + 0.18684 L-threonine + 0.054496 L-tryptophan + 0.11104 L-tyrosine + 0.0018061 Undecaprenyl diphosphate + 0.028225 UTP + 0.30772 L-valine + 0.0079397 Zinc => 0.0072242 Peptidoglycan polymer (n-1 subunits) + 41.257 ADP + 0.0079397 apoprotein + Produced biomass + 0.0079397 Cobinamide + 0.0079397 5,6-Dimethylbenzimidazole + 41.257 proton + 41.2491 hydrogenphosphate + 0.18489 Diphosphate